One subsystem of Path2Models BMID000000141520, a genome-scale metabolic model of Moraxella catarrhalis (strain RH4): 29 reactions and 38 genes.
The model assigns no subsystems; reactions are grouped by the KEGG pathway of their KEGG reaction, so a group may be only a fragment of its pathway. Arrows are two-way because the pipeline did not curate directions.

1. L-serine hydro-lyase [adding 1-C-(indol-3-yl)glycerol 3-phosphate; L-tryptophan and glyceraldehyde-3-phosphate-forming], EC 4.2.1.20
   H2O + D-glyceraldehyde 3-phosphate + L-tryptophan zwitterion ⇌ L-serine + (1S,2R)-1-C-(indol-3-yl)glycerol 3-phosphate(2-)  (intracellular)
   Genes: MCR_1425 or MCR_1426 or MetaCyc_GHBK_1460_MONOMER or MetaCyc_GHBK_1461_MONOMER
   KEGG R02722

2. (1S,2R)-1-C-(indol-3-yl)glycerol 3-phosphate D-glyceraldehyde-3-phosphate-lyase, EC 4.1.2.8, 4.2.1.20
   indole + D-glyceraldehyde 3-phosphate ⇌ (1S,2R)-1-C-(indol-3-yl)glycerol 3-phosphate(2-)  (intracellular)
   Genes: MCR_1425 or MetaCyc_GHBK_1460_MONOMER or MetaCyc_GHBK_1461_MONOMER
   KEGG R02340

3. 1-(2-Carboxyphenylamino)-1-deoxy-D-ribulose-5-phosphate carboxy-lyase(cyclizing), EC 4.1.1.48
   H(+) + 1-(2-carboxylatophenylamino)-1-deoxy-D-ribulose 5-phosphate(3-) ⇌ CO(2) + H2O + (1S,2R)-1-C-(indol-3-yl)glycerol 3-phosphate(2-)  (intracellular)
   Genes: MCR_0851 or MetaCyc_GHBK_874_MONOMER
   KEGG R03508

4. prephenate hydro-lyase (decarboxylating; phenylpyruvate-forming), EC 1.3.1.12, 4.2.1.51, 4.2.1.91
   H(+) + prephenate ⇌ CO(2) + H2O + keto-phenylpyruvate  (intracellular)
   Genes: MCR_0887 or MetaCyc_GHBK_910_MONOMER
   KEGG R01373

5. L-arogenate hydro-lyase (decarboxylating; L-phenylalanine-forming), EC 4.2.1.51, 4.2.1.91
   H(+) + L-arogenate(1-) ⇌ CO(2) + H2O + L-phenylalanine  (intracellular)
   Genes: MCR_0887 or MetaCyc_GHBK_1736_MONOMER or MetaCyc_GHBK_1737_MONOMER or MetaCyc_GHBK_1738_MONOMER
   KEGG R00691

6. L-Phenylalanine:2-oxoglutarate aminotransferase, EC 2.6.1.1, 2.6.1.24, 2.6.1.42, 2.6.1.5, 2.6.1.57, 2.6.1.58, 2.6.1.60, 2.6.1.7, 2.6.1.9
   2-oxoglutarate + L-phenylalanine ⇌ keto-phenylpyruvate + L-glutamate  (intracellular)
   Genes: MCR_1818 or MCR_1745 or MetaCyc_GHBK_1154_MONOMER or MetaCyc_GHBK_1875_MONOMER
   KEGG R00694

7. L-tyrosine:2-oxoglutarate aminotransferase, EC 2.6.1.1, 2.6.1.5, 2.6.1.57, 2.6.1.9
   2-oxoglutarate + L-tyrosine zwitterion ⇌ 3-(4-hydroxyphenyl)pyruvate + L-glutamate  (intracellular)
   Genes: MCR_1745 or MCR_1818 or MetaCyc_GHBK_1875_MONOMER
   KEGG R00734

8. L-Tyrosine:oxygen oxidoreductase (deaminating), EC 1.4.3.2
   H(+) + H2O + dioxygen + L-tyrosine zwitterion ⇌ H(+) + NH4(+) + 3-(4-hydroxyphenyl)pyruvate + hydrogen peroxide  (intracellular)
   Genes: MCR_1745 or MCR_1818
   KEGG R00729

9. L-tyrosine:pyruvate aminotransferase, EC 2.6.1.58
   pyruvate + L-tyrosine zwitterion ⇌ 3-(4-hydroxyphenyl)pyruvate + L-alanine zwitterion  (intracellular)
   Genes: MCR_1745 or MCR_1818
   KEGG R09254

10. L-phenylalanine:pyruvate aminotransferase, EC 2.6.1.58
   pyruvate + L-phenylalanine ⇌ keto-phenylpyruvate + L-alanine zwitterion  (intracellular)
   Genes: MCR_1745 or MCR_1818
   KEGG R00692

11. L-phenylalanine:NAD+ oxidoreductase (deaminating), EC 1.4.1.20, 1.4.1.9
   H2O + NAD(+) + L-phenylalanine ⇌ H(+) + NADH(2-) + NH4(+) + keto-phenylpyruvate  (intracellular)
   Genes: MCR_1745 or MCR_1818
   KEGG R00688

12. shikimate:NAD+ 3-oxidoreductase, EC 1.1.1.-, 1.1.1.25, 1.1.1.282
   H(+) + NADH(2-) + 3-Dehydroshikimate ⇌ shikimate + NAD(+)  (intracellular)
   Genes: MCR_0233
   KEGG R06847

13. ATP:shikimate 3-phosphotransferase, EC 2.7.1.71
   H(+) + 3-phosphoshikimate + ADP ⇌ ATP + shikimate  (intracellular)
   Genes: MCR_1438 or MetaCyc_GHBK_1474_MONOMER
   KEGG R02412

14. Shikimate:NADP+ 3-oxidoreductase, EC 1.1.1.25, 1.1.1.282
   H(+) + NADPH + 3-Dehydroshikimate ⇌ NADP(+) + shikimate  (intracellular)
   Genes: MCR_0233 or MetaCyc_GHBK_237_MONOMER
   KEGG R02413

15. Shikimate:pyrroloquinoline-quinone 3-oxidoreductase, EC 1.1.5.8, 1.1.99.25
   3-Dehydroshikimate + pyrroloquinoline quinol(3-) ⇌ pyrroloquinoline quinone + shikimate  (intracellular)
   Genes: MCR_0233
   KEGG R02415

16. chorismate pyruvate-lyase (amino-accepting; anthranilate-forming), EC 4.1.3.27
   H(+) + anthranilate + H2O + pyruvate ⇌ NH4(+) + chorismate(2-)  (intracellular)
   Genes: MCR_0243 or MCR_0853
   KEGG R00985

17. 5-O-(1-Carboxyvinyl)-3-phosphoshikimate phosphate-lyase (chorismate-forming), EC 4.2.3.5
   chorismate(2-) + phosphate ⇌ 5-O-(1-carboxylatovinyl)-3-phosphonatoshikimate  (intracellular)
   Genes: MCR_1155 or MetaCyc_GHBK_1182_MONOMER
   KEGG R01714

18. Phosphoenolpyruvate:3-phosphoshikimate 5-O-(1-carboxyvinyl)-transferase, EC 2.5.1.19
   3-phosphoshikimate + phosphoenolpyruvate ⇌ 5-O-(1-carboxylatovinyl)-3-phosphonatoshikimate + phosphate  (intracellular)
   Genes: MCR_0888 or MetaCyc_GHBK_911_MONOMER
   KEGG R03460

19. Chorismate pyruvate-lyase (amino-accepting), EC 4.1.3.27
   H(+) + anthranilate + pyruvate + L-glutamate ⇌ chorismate(2-) + L-glutamine zwitterion  (intracellular)
   Genes: MCR_0243 or MCR_0853 or MetaCyc_GHBK_227_MONOMER or MetaCyc_GHBK_247_MONOMER or MetaCyc_GHBK_876_MONOMER
   KEGG R00986

20. Chorismate pyruvatemutase, EC 5.4.99.5
   chorismate(2-) ⇌ prephenate  (intracellular)
   Genes: MCR_0887 or MetaCyc_GHBK_910_MONOMER
   KEGG R01715

21. L-arogenate:2-oxoglutarate aminotransferase, EC 2.6.1.57, 2.6.1.78
   oxaloacetate + L-arogenate(1-) ⇌ L-aspartate(1-) + prephenate  (intracellular)
   Genes: MCR_1818
   KEGG R01731

22. L-arogenate:2-oxoglutarate aminotransferase, EC 2.6.1.79
   2-oxoglutarate + L-arogenate(1-) ⇌ prephenate + L-glutamate  (intracellular)
   Genes: MetaCyc_GHBK_1154_MONOMER
   KEGG R07276

23. L-Phenylalanine:oxygen oxidoreductase (deaminating), EC 1.4.3.2
   H2O + dioxygen + L-phenylalanine ⇌ NH4(+) + keto-phenylpyruvate + hydrogen peroxide  (intracellular)
   Genes: MCR_1745 or MCR_1818
   KEGG R00689

24. L-serine hydro-lyase (adding indole; L-tryptophan-forming), EC 4.2.1.122, 4.2.1.20
   H2O + L-tryptophan zwitterion ⇌ indole + L-serine  (intracellular)
   Genes: MCR_1426 or MCR_1425 or MetaCyc_GHBK_1460_MONOMER or MetaCyc_GHBK_1461_MONOMER
   KEGG R00674

25. Phosphoenolpyruvate:D-erythrose-4-phosphate C-(1-carboxyvinyl)transferase (phosphate hydrolysing, 2-carboxy-2-oxoethyl-forming), EC 2.5.1.54, 4.1.2.15
   H2O + D-erythrose 4-phosphate(2-) + phosphoenolpyruvate ⇌ 7-phospho-2-dehydro-3-deoxy-D-arabino-heptonate + phosphate  (intracellular)
   Genes: MCR_1162 or MetaCyc_GHBK_1189_MONOMER
   KEGG R01826

26. 2-Dehydro-3-deoxy-D-arabino-heptonate 7-phosphate phosphate-lyase (cyclyzing), EC 4.2.3.4, 4.6.1.3
   (-)-3-dehydroquinate + phosphate ⇌ 7-phospho-2-dehydro-3-deoxy-D-arabino-heptonate  (intracellular)
   Genes: MCR_1437 or MetaCyc_GHBK_1473_MONOMER
   KEGG R03083

27. N-(5-Phospho-D-ribosyl)anthranilate:pyrophosphate phosphoribosyl-transferase, EC 2.4.2.18
   anthranilate + 5-phosphoribosyl diphosphate ⇌ diphosphate(3-) + N-(5-phosphonato-beta-D-ribosyl)anthranilate  (intracellular)
   Genes: MCR_0852 or MetaCyc_GHBK_875_MONOMER
   KEGG R01073

28. N-(5-Phospho-beta-D-ribosyl)anthranilate ketol-isomerase, EC 5.3.1.24
   N-(5-phosphonato-beta-D-ribosyl)anthranilate ⇌ 1-(2-carboxylatophenylamino)-1-deoxy-D-ribulose 5-phosphate(3-)  (intracellular)
   Genes: MCR_1428 or MetaCyc_GHBK_1463_MONOMER
   KEGG R03509

29. 3-Dehydroquinate hydro-lyase, EC 4.2.1.10
   H2O + 3-Dehydroshikimate ⇌ (-)-3-dehydroquinate  (intracellular)
   Genes: MCR_1100 or MetaCyc_GHBK_1124_MONOMER
   KEGG R03084

Genes: MCR_1425, MCR_1426, MetaCyc_GHBK_1460_MONOMER, MetaCyc_GHBK_1461_MONOMER, MCR_1745, MCR_1818, MetaCyc_GHBK_1875_MONOMER, MetaCyc_GHBK_1154_MONOMER, MCR_1162, MetaCyc_GHBK_1189_MONOMER, MCR_1155, MetaCyc_GHBK_1182_MONOMER, MCR_0851, MetaCyc_GHBK_874_MONOMER, MCR_1428, MetaCyc_GHBK_1463_MONOMER, MCR_0852, MetaCyc_GHBK_875_MONOMER, MCR_0243, MCR_0853, MetaCyc_GHBK_227_MONOMER, MetaCyc_GHBK_247_MONOMER, MetaCyc_GHBK_876_MONOMER, MCR_0887, MetaCyc_GHBK_910_MONOMER, MetaCyc_GHBK_1736_MONOMER, MetaCyc_GHBK_1737_MONOMER, MetaCyc_GHBK_1738_MONOMER, MCR_0888, MetaCyc_GHBK_911_MONOMER, MCR_1438, MetaCyc_GHBK_1474_MONOMER, MCR_0233, MetaCyc_GHBK_237_MONOMER, MCR_1100, MetaCyc_GHBK_1124_MONOMER, MCR_1437, MetaCyc_GHBK_1473_MONOMER

Subsystem: Phenylalanine, tyrosine and tryptophan biosynthesis